# Aminoacyl-tRNA biosynthesis - Buchnera aphidicola BCc
KEGG pathway bcc00970
Organism: Buchnera aphidicola BCc (Prokaryotes > Bacteria > Enterobacteria > Buchnera)
Projected from a reference pathway through KEGG orthologs, so not all of it need apply to this organism.
Class: Genetic Information Processing > Translation

[Reactions]
  L-Tyrosine => L-Tyrosyl-tRNA(Tyr). ATP + L-Tyrosine + tRNA(Tyr) <=> AMP + Diphosphate + L-Tyrosyl-tRNA(Tyr) (R02918, EC 6.1.1.1). Catalysed by tyrosyl-tRNA synthetase: tyrS (BCc_075).
  L-Alanine => L-Alanyl-tRNA. ATP + L-Alanine + tRNA(Ala) <=> AMP + Diphosphate + L-Alanyl-tRNA (R03038, EC 6.1.1.7). Catalysed by alanyl-tRNA synthetase: alaS (BCc_254).
  L-Arginine => L-Arginyl-tRNA(Arg). ATP + L-Arginine + tRNA(Arg) <=> AMP + Diphosphate + L-Arginyl-tRNA(Arg) (R03646, EC 6.1.1.19). Catalysed by arginyl-tRNA synthetase: argS (BCc_152).
  L-Asparagine => L-Asparaginyl-tRNA(Asn). ATP + L-Asparagine + tRNA(Asn) <=> AMP + Diphosphate + L-Asparaginyl-tRNA(Asn) (R03648, EC 6.1.1.22). Catalysed by asparaginyl-tRNA synthetase: asnS (BCc_221).
  L-Cysteine => L-Cysteinyl-tRNA(Cys). ATP + L-Cysteine + tRNA(Cys) <=> AMP + Diphosphate + L-Cysteinyl-tRNA(Cys) (R03650, EC 6.1.1.16). Catalysed by cysteinyl-tRNA synthetase: cysS (BCc_306).
  L-Glutamine => Glutaminyl-tRNA. ATP + L-Glutamine + tRNA(Gln) <=> AMP + Diphosphate + Glutaminyl-tRNA (R03652, EC 6.1.1.18). Catalysed by glutaminyl-tRNA synthetase: glnS (BCc_263).
  Glycine => Glycyl-tRNA(Gly). ATP + Glycine + tRNA(Gly) <=> AMP + Diphosphate + Glycyl-tRNA(Gly) (R03654, EC 6.1.1.14). Catalysed by glycyl-tRNA synthetase alpha chain: glyQ (BCc_086); glycyl-tRNA synthetase beta chain: glyS (BCc_085).
  L-Histidine => L-Histidyl-tRNA(His). ATP + L-Histidine + tRNA(His) <=> AMP + Diphosphate + L-Histidyl-tRNA(His) (R03655, EC 6.1.1.21). Catalysed by histidyl-tRNA synthetase: hisS (BCc_177).
  L-Isoleucine => L-Isoleucyl-tRNA(Ile). ATP + L-Isoleucine + tRNA(Ile) <=> AMP + Diphosphate + L-Isoleucyl-tRNA(Ile) (R03656, EC 6.1.1.5). Catalysed by isoleucyl-tRNA synthetase: ileS (BCc_093).
  L-Leucine => L-Leucyl-tRNA. ATP + L-Leucine + tRNA(Leu) <=> AMP + Diphosphate + L-Leucyl-tRNA (R03657, EC 6.1.1.4). Catalysed by leucyl-tRNA synthetase: leuS (BCc_274).
  L-Lysine => L-Lysyl-tRNA. ATP + L-Lysine + tRNA(Lys) <=> AMP + Diphosphate + L-Lysyl-tRNA (R03658, EC 6.1.1.6). Catalysed by lysyl-tRNA synthetase, class II: lysS (BCc_270).
  L-Methionine => L-Methionyl-tRNA. ATP + L-Methionine + tRNA(Met) <=> AMP + Diphosphate + L-Methionyl-tRNA (R03659, EC 6.1.1.10). Catalysed by methionyl-tRNA synthetase: metG (BCc_072).
  L-Methionyl-tRNA + 10-Formyltetrahydrofolate <=> Tetrahydrofolate + N-Formylmethionyl-tRNA (R03940, EC 2.1.2.9). Catalysed by methionyl-tRNA formyltransferase: fmt (BCc_314).
  L-Phenylalanine => L-Phenylalanyl-tRNA(Phe). ATP + L-Phenylalanine + tRNA(Phe) <=> AMP + Diphosphate + L-Phenylalanyl-tRNA(Phe) (R03660, EC 6.1.1.20). Catalysed by phenylalanyl-tRNA synthetase alpha chain: pheS (BCc_082); phenylalanyl-tRNA synthetase beta chain: pheT (BCc_083).
  L-Proline => L-Prolyl-tRNA(Pro). ATP + L-Proline + tRNA(Pro) <=> AMP + Diphosphate + L-Prolyl-tRNA(Pro) (R03661, EC 6.1.1.15). Catalysed by prolyl-tRNA synthetase: proS (BCc_149).
  L-Serine => L-Seryl-tRNA(Ser). ATP + L-Serine + tRNA(Ser) <=> AMP + Diphosphate + L-Seryl-tRNA(Ser) (R03662, EC 6.1.1.11). Catalysed by seryl-tRNA synthetase: serS (BCc_193).
  L-Threonine => L-Threonyl-tRNA(Thr). ATP + L-Threonine + tRNA(Thr) <=> AMP + Diphosphate + L-Threonyl-tRNA(Thr) (R03663, EC 6.1.1.3). Catalysed by threonyl-tRNA synthetase: thrS (BCc_078).
  L-Tryptophan => L-Tryptophanyl-tRNA(Trp). ATP + L-Tryptophan + tRNA(Trp) <=> AMP + Diphosphate + L-Tryptophanyl-tRNA(Trp) (R03664, EC 6.1.1.2). Catalysed by tryptophanyl-tRNA synthetase: trpS (BCc_350).
  L-Valine => L-Valyl-tRNA(Val). ATP + L-Valine + tRNA(Val) <=> AMP + Diphosphate + L-Valyl-tRNA(Val) (R03665, EC 6.1.1.9). Catalysed by valyl-tRNA synthetase: valS (BCc_223).
  L-Aspartate => L-Aspartyl-tRNA(Asp). tRNA(Asp) + L-Aspartate + ATP <=> L-Aspartyl-tRNA(Asp) + Diphosphate + AMP (R05577, EC 6.1.1.12). Catalysed by aspartyl-tRNA synthetase: aspS (BCc_196).
  L-Glutamate => L-Glutamyl-tRNA(Glu). tRNA(Glu) + L-Glutamate + ATP <=> L-Glutamyl-tRNA(Glu) + Diphosphate + AMP (R05578, EC 6.1.1.17). Catalysed by glutamyl-tRNA synthetase: gltX (BCc_042).
  L-Serine => L-Seryl-tRNA(Sec). ATP + L-Serine + tRNA(Sec) <=> AMP + Diphosphate + L-Seryl-tRNA(Sec) (R08218, EC 6.1.1.11). Catalysed by seryl-tRNA synthetase: serS.

[Other genes on the map]
  trnA (BCc_155): tRNA-Ala [K14218]
  trnR (BCc_257): tRNA-Arg [K14219]
  trnR (BCc_304): tRNA-Arg [K14219]
  trnR (BCc_384): tRNA-Arg [K14219]
  trnN (BCc_365): tRNA-Asn [K14220]
  trnD (BCc_157): tRNA-Asp [K14221]
  trnC (BCc_208): tRNA-Cys [K14222]
  trnQ (BCc_260): tRNA-Gln [K14223]
  trnE (BCc_311): tRNA-Glu [K14224]
  trnG (BCc_027): tRNA-Gly [K14225]
  trnG (BCc_374): tRNA-Gly [K14225]
  trnH (BCc_383): tRNA-His [K14226]
  trnI (BCc_154): tRNA-Ile [K14227]
  trnL (BCc_207): tRNA-Leu [K14228]
  trnL (BCc_233): tRNA-Leu [K14228]
  trnL (BCc_261): tRNA-Leu [K14228]
  trnK (BCc_040): tRNA-Lys [K14229]
  trnM (BCc_262): tRNA-Met [K14230]
  trnM (BCc_284): tRNA-Met [K14230]
  trnI (BCc_366): tRNA-Ile [K14230]
  trnF (BCc_009): tRNA-Phe [K14231]
  trnP (BCc_382): tRNA-Pro [K14232]
  trnS (BCc_209): tRNA-Ser [K14233]
  trnS (BCc_256): tRNA-Ser [K14233]
  trnS (BCc_354): tRNA-Ser [K14233]
  trnT (BCc_026): tRNA-Thr [K14234]
  trnT (BCc_029): tRNA-Thr [K14234]
  trnW (BCc_390): tRNA-Trp [K14235]
  trnY (BCc_028): tRNA-Tyr [K14236]
  trnV (BCc_041): tRNA-Val [K14237]
  trnV (BCc_074): tRNA-Val [K14237]
